One subsystem of filtered-Reactions.tbl (DriesClose/Validation-PaRMMoSaHN), a genome-scale metabolic model of an organism or community that the file does not name: 27 reactions and 3 genes.

- H2O + AMP => Phosphate + Adenosine in the cytosol. Adenosine 5'-monophosphate phosphohydrolase (EC 3.1.3.5), encoded by MAHDIM_06510 or MAHDIM_08245.
- H2O + Adenosine => Adenine + D-Ribose in the cytosol. Adenosine ribohydrolase (EC 3.2.2.1), encoded by MAHDIM_07145.
- H2O + Xanthosine <=> D-Ribose + XAN in the cytosol. Xanthosine ribohydrolase (EC 3.2.2.1), encoded by MAHDIM_07145.
- H2O + Nebularine <=> D-Ribose + Purine in the cytosol. N-D-ribosylpurine ribohydrolase (EC 3.2.2.1), encoded by MAHDIM_07145.
- H2O + Nebularine <=> Purine + beta-D-Ribofuranose in the cytosol. N-D-ribosylpurine ribohydrolase (EC 3.2.2.1), encoded by MAHDIM_07145.
- H2O + Adenosine <=> Adenine + beta-D-Ribofuranose in the cytosol. Adenosine ribohydrolase (EC 3.2.2.1), encoded by MAHDIM_07145.
- H2O + Guanosine <=> Guanine + beta-D-Ribofuranose in the cytosol. Guanosine ribohydrolase (EC 3.2.2.1), encoded by MAHDIM_07145.
- H2O + Inosine <=> HYXN + beta-D-Ribofuranose in the cytosol. Inosine ribohydrolase (EC 3.2.2.1), encoded by MAHDIM_07145.
- H2O + Xanthosine <=> XAN + beta-D-Ribofuranose in the cytosol. Xanthosine ribohydrolase (EC 3.2.2.1), encoded by MAHDIM_07145.
- H2O + CMP => Phosphate + Cytidine in the cytosol. Cytidine-5'-monophosphate phosphohydrolase (EC 3.1.3.5), encoded by MAHDIM_06510 or MAHDIM_08245.
- H2O + UMP => Phosphate + Uridine in the cytosol. Uridine 5'-monophosphate phosphohydrolase (EC 3.1.3.5), encoded by MAHDIM_06510 or MAHDIM_08245.
- H2O + IMP => Phosphate + Inosine in the cytosol. Inosine 5'-monophosphate phosphohydrolase (EC 3.1.3.5), encoded by MAHDIM_06510 or MAHDIM_08245.
- H2O + Inosine => D-Ribose + HYXN in the cytosol. Inosine ribohydrolase (EC 3.2.2.1), encoded by MAHDIM_07145.
- H2O + GMP => Phosphate + Guanosine in the cytosol. Guanosine 5'-monophosphate phosphohydrolase (EC 3.1.3.5), encoded by MAHDIM_06510 or MAHDIM_08245.
- H2O + Guanosine => D-Ribose + Guanine in the cytosol. Guanosine ribohydrolase (EC 3.2.2.1), encoded by MAHDIM_07145.
- H2O + dTMP => Phosphate + Thymidine in the cytosol. Thymidylate 5'-phosphohydrolase (EC 3.1.3.5), encoded by MAHDIM_06510 or MAHDIM_08245.
- H2O + dCMP => Phosphate + Deoxycytidine in the cytosol. 2'-Deoxycytidine 5'-monophosphate phosphohydrolase (EC 3.1.3.5), encoded by MAHDIM_06510 or MAHDIM_08245.
- H2O + dGMP => Phosphate + Deoxyguanosine in the cytosol. 2'-Deoxyguanosine 5'-monophosphate phosphohydrolase (EC 3.1.3.5), encoded by MAHDIM_06510 or MAHDIM_08245.
- H2O + dAMP => Phosphate + Deoxyadenosine in the cytosol. 2'-Deoxyadenosine 5'-monophosphate phosphohydrolase (EC 3.1.3.5), encoded by MAHDIM_06510 or MAHDIM_08245.
- H2O + dUMP => Phosphate + Deoxyuridine in the cytosol. 2'-Deoxyuridine 5'-monophosphate phosphohydrolase (EC 3.1.3.5), encoded by MAHDIM_06510 or MAHDIM_08245.
- H2O + Nicotinamide ribonucleotide => Phosphate + N-Ribosylnicotinamide in the cytosol. Nicotinamide ribonucleotide phosphohydrolase (EC 3.1.3.5), encoded by MAHDIM_06510 or MAHDIM_08245.
- H2O + N-Ribosylnicotinamide => H+ + D-Ribose + Nicotinamide in the cytosol. N-Ribosylnicotinamide ribohydrolase (EC 3.2.2.1), encoded by MAHDIM_07145.
- H2O + N-Ribosylnicotinamide => H+ + Nicotinamide + beta-D-Ribofuranose in the cytosol. N-ribosylnicotinamide ribohydrolase (EC 3.2.2.1), encoded by MAHDIM_07145.
- H2O + XMP => Phosphate + Xanthosine in the cytosol. Xanthosine 5'-phosphate phosphohydrolase (EC 3.1.3.5), encoded by MAHDIM_06510 or MAHDIM_08245.
- H2O + Nicotinate ribonucleotide => Phosphate + Nicotinate D-ribonucleoside in the cytosol. Nicotinate D-ribonucleotide phosphohydrolase (EC 3.1.3.5), encoded by MAHDIM_06510 or MAHDIM_08245.
- H2O + 5'-Ribonucleotide => Phosphate + H+ + Ribonucleoside in the cytosol. 5'-ribonucleotide phosphohydrolase (EC 3.1.3.5), encoded by MAHDIM_06510 or MAHDIM_08245.
- H2O + dIMP => Phosphate + Deoxyinosine in the cytosol. 5'-nucleotidase (dIMP) (EC 3.1.3.5), encoded by MAHDIM_06510 or MAHDIM_08245.

Genes: MAHDIM_06510, MAHDIM_08245, MAHDIM_07145

Subsystem: guanosine nucleotides degradation II